A KEGG organism pathway
Organism: Corynebacterium pseudotuberculosis PAT10 (Prokaryotes > Bacteria > Actinomycetota > Corynebacterium)
The steps and any description are KEGG's general ones. This genome's genes are matched to them by orthology.

[Reaction sequence 1]
(1) Tetrahydrofolate <=> 5,10-Methylenetetrahydrofolate. 5,10-Methylenetetrahydrofolate + Glycine + H2O <=> Tetrahydrofolate + L-Serine (R00945, EC 2.1.2.1). Catalysed by glycine hydroxymethyltransferase: glyA (CpPAT10_0726).
(2) 5,10-Methylenetetrahydrofolate <=> 5,10-Methenyltetrahydrofolate. 5,10-Methylenetetrahydrofolate + NADP+ <=> 5,10-Methenyltetrahydrofolate + NADPH (R01220, EC 1.5.1.5). Catalysed by methylenetetrahydrofolate dehydrogenase (NADP+) / methenyltetrahydrofolate cyclohydrolase: folD (CpPAT10_0450).
(3) 5,10-Methenyltetrahydrofolate <=> 10-Formyltetrahydrofolate. 5,10-Methenyltetrahydrofolate + H2O <=> 10-Formyltetrahydrofolate + H+ (R01655, EC 3.5.4.9). Catalysed by methylenetetrahydrofolate dehydrogenase (NADP+) / methenyltetrahydrofolate cyclohydrolase: folD.
(4) 10-Formyltetrahydrofolate <=> Tetrahydrofolate. Tetrahydrofolate + Formate + ATP <=> ADP + Orthophosphate + 10-Formyltetrahydrofolate (R00943, EC 6.3.4.3). Catalysed by formate--tetrahydrofolate ligase: fhs (CpPAT10_1040).

[Reaction sequence 2]
(1) Choline => Betaine aldehyde. Choline + Acceptor <=> Betaine aldehyde + Reduced acceptor (R01025, EC 1.1.99.1). Catalysed by choline dehydrogenase: betA (CpPAT10_1785).
(2) Betaine aldehyde => Betaine. Betaine aldehyde + NAD+ + H2O <=> Betaine + NADH + 2 H+ (R02565, EC 1.2.1.8). Catalysed by betaine-aldehyde dehydrogenase: gbsA (CpPAT10_1783). Alternatively: Betaine aldehyde + NADP+ + H2O <=> Betaine + NADPH + 2 H+ (R02566, EC 1.2.1.8). Catalysed by betaine-aldehyde dehydrogenase: gbsA.

[Reaction sequence 3 (genes listed for only part of it)]
(1) L-Methionine => S-Adenosyl-L-methionine. Orthophosphate + Diphosphate + S-Adenosyl-L-methionine <=> ATP + L-Methionine + H2O (R00177, EC 2.5.1.6). Catalysed by S-adenosylmethionine synthetase: metK (CpPAT10_1120).
(2) S-Adenosyl-L-methionine => S-Adenosyl-L-homocysteine. Reaction R04858. No gene is listed for this step.
(3) S-Adenosyl-L-homocysteine => L-Homocysteine. S-Adenosyl-L-homocysteine + H2O <=> Adenosine + L-Homocysteine (R00192, EC 3.13.2.1). Catalysed by adenosylhomocysteinase: ahcY (CpPAT10_0516).
(4) L-Serine + L-Homocysteine => L-Cystathionine. L-Serine + L-Homocysteine <=> L-Cystathionine + H2O (R01290, EC 4.2.1.22). Catalysed by cystathionine beta-synthase: cbs (CpPAT10_0620).

[Further reactions]
5-Methyltetrahydrofolate <=> Tetrahydrofolate. 5-Methyltetrahydrofolate + L-Homocysteine <=> Tetrahydrofolate + L-Methionine (R00946, EC 2.1.1.13). Catalysed by 5-methyltetrahydrofolate--homocysteine methyltransferase: metH (CpPAT10_1046).
Tetrahydrofolate <=> 5,10-Methylenetetrahydrofolate. [Protein]-S8-aminomethyldihydrolipoyllysine + Tetrahydrofolate <=> Dihydrolipoylprotein + 5,10-Methylenetetrahydrofolate + Ammonia (R04125, EC 2.1.2.10). Catalysed by glycine cleavage system T protein (aminomethyltransferase): gcvT (CpPAT10_1434).
5,10-Methylenetetrahydrofolate <=> Dihydrofolate. dUMP + 5,10-Methylenetetrahydrofolate <=> Dihydrofolate + dTMP (R02101, EC 2.1.1.45). Catalysed by thymidylate synthase: thyA (CpPAT10_0633).
Dihydrofolate <=> Tetrahydrofolate. Tetrahydrofolate + NAD+ <=> Dihydrofolate + NADH + H+ (R00936, EC 1.5.1.3). Catalysed by dihydrofolate reductase: folA (CpPAT10_0632).
Dihydrofolate <=> Tetrahydrofolate. Tetrahydrofolate + NADP+ <=> Dihydrofolate + NADPH + H+ (R00939, EC 1.5.1.3). Catalysed by dihydrofolate reductase: folA.
5,10-Methylenetetrahydrofolate <=> Tetrahydrofolate. 5,10-Methylenetetrahydrofolate + dUMP + NADPH + H+ <=> Tetrahydrofolate + dTMP + NADP+ (R06613, EC 2.1.1.148). Catalysed by thymidylate synthase (FAD): thyX (CpPAT10_1262).
5,10-Methylenetetrahydrofolate => 5-Methyltetrahydrofolate. 5-Methyltetrahydrofolate + NAD+ <=> 5,10-Methylenetetrahydrofolate + NADH + H+ (R07168, EC 1.5.1.54). Catalysed by methylenetetrahydrofolate reductase (NADH): metF (CpPAT10_1404).
5,10-Methenyltetrahydrofolate => Folinic acid. Folinic acid <=> 5,10-Methenyltetrahydrofolate + H2O (R02300, EC 2.1.2.10). Catalysed by glycine cleavage system T protein (aminomethyltransferase): gcvT.
Folinic acid => 5,10-Methenyltetrahydrofolate. ATP + Folinic acid + H+ <=> ADP + Orthophosphate + 5,10-Methenyltetrahydrofolate (R02301, EC 6.3.3.2). Catalysed by 5-formyltetrahydrofolate cyclo-ligase: CpPAT10_0667.
5,10-Methenyltetrahydrofolate => Tetrahydrofolate. 5'-Phosphoribosylglycinamide + 5,10-Methenyltetrahydrofolate + H2O <=> 5'-Phosphoribosyl-N-formylglycinamide + Tetrahydrofolate (R04326, EC 2.1.2.2). Catalysed by phosphoribosylglycinamide formyltransferase 1: purN (CpPAT10_0645).
10-Formyltetrahydrofolate <=> Tetrahydrofolate. 10-Formyltetrahydrofolate + 5'-Phosphoribosylglycinamide <=> Tetrahydrofolate + 5'-Phosphoribosyl-N-formylglycinamide (R04325, EC 2.1.2.2). Catalysed by phosphoribosylglycinamide formyltransferase 1: purN.
10-Formyltetrahydrofolate <=> Tetrahydrofolate. 10-Formyltetrahydrofolate + 1-(5'-Phosphoribosyl)-5-amino-4-imidazolecarboxamide <=> Tetrahydrofolate + 1-(5'-Phosphoribosyl)-5-formamido-4-imidazolecarboxamide (R04560, EC 2.1.2.3). Catalysed by phosphoribosylaminoimidazolecarboxamide formyltransferase / IMP cyclohydrolase: purH (CpPAT10_0646).
Folate => Tetrahydrofolate. Tetrahydrofolate + 2 NAD+ <=> Folate + 2 NADH + 2 H+ (R00937, EC 1.5.1.3). Catalysed by dihydrofolate reductase: folA.
Folate => Tetrahydrofolate. Tetrahydrofolate + 2 NADP+ <=> Folate + 2 NADPH + 2 H+ (R00940, EC 1.5.1.3). Catalysed by dihydrofolate reductase: folA.
Folate <=> Dihydrofolate. Dihydrofolate + NAD+ <=> Folate + NADH + H+ (R02235, EC 1.5.1.3). Catalysed by dihydrofolate reductase: folA.
Folate <=> Dihydrofolate. Dihydrofolate + NADP+ <=> Folate + NADPH + H+ (R02236, EC 1.5.1.3). Catalysed by dihydrofolate reductase: folA.

[Other genes on the map]
gcvP (CpPAT10_1433): Glycine cleavage system P protein [K00281; EC 1.4.4.2]
lpd (CpPAT10_0245): Dihydrolipoamide dehydrogenase [K00382; EC 1.8.1.4]
gcvH (CpPAT10_1435): Glycine cleavage system H protein [K02437]

This pathway is One carbon pool by folate - Corynebacterium pseudotuberculosis PAT10.
KEGG pathway cpz00670
Class: Metabolism > Metabolism of cofactors and vitamins

[Modules complete in this genome]
C1-unit interconversion, prokaryotes (M00140)
Betaine biosynthesis, choline => betaine (M00555)
Glycine cleavage system (M00621)
